Pyrimidine synthesis in Homo sapiens
Subsystem of reconA (resendislab/Modeling_Heterogeneity_Cancer_Metabolism_MICOM), a genome-scale metabolic model of Homo sapiens. It holds 7 reactions and 4 genes.

- H2O + 2 ATP(4-) + hydrogencarbonate + L-glutamine → 2 ADP(3-) + 2 H+ + phosphate + L-glutamate(1-) + carbamoyl phosphate(2-) in the cytoplasm. carbamoyl-phosphate synthase (glutamine-hydrolysing) (EC 6.3.5.5), encoded by CAD.
- L-aspartate(1-) + carbamoyl phosphate(2-) ⇌ H+ + phosphate + N-carbamoyl-L-aspartate(2-) in the cytoplasm. aspartate carbamoyltransferase (reversible) (EC 2.1.3.2), encoded by CAD. PMID 2565865, 8619816.
- H2O + (S)-dihydroorotate ⇌ H+ + N-carbamoyl-L-aspartate(2-) in the cytoplasm. dihydroorotase (EC 3.5.2.3), encoded by CAD. PMID 2565865, 8619816.
- H+ + orotidine 5'-phosphate(3-) → CO2 + UMP(2-) in the cytoplasm. orotidine-5-phosphate decarboxylase (EC 4.1.1.23), encoded by UMPS. PMID 3279416, 6574608, 6893554, 9042911.
- diphosphate(3-) + orotidine 5'-phosphate(3-) ⇌ 5-O-phosphonato-alpha-D-ribofuranosyl diphosphate(5-) + orotate in the cytoplasm. orotate phosphoribosyltransferase (EC 2.4.2.10), encoded by UMPS. PMID 3279416, 6574608, 6893554, 9042911.
- H+ + phosphoenolpyruvate + dTDP(3-) ⇌ pyruvate + dTTP(4-) in the cytoplasm. RE2954 (EC 2.7.1.40), encoded by PKM. PMID 10585400, 8967971.
- coenzyme Q10 [mitochondrion] + (S)-dihydroorotate [cytoplasm] → ubiquinol-10 [mitochondrion] + orotate [cytoplasm]. dihydoorotic acid dehydrogenase (quinone10) (EC 1.3.3.1), encoded by DHODH. PMID 10727948, 9693067. _06-15-05 - EC 1.3.3.1 IT based on Bader et al, 1998, Prot. Expr. Purif,., 13,414-422 (I guess it is ubiquinone but i am not sure ) (needs FMN as cofactor) v(enzyme is located in inner-membrane of mitochondria, reaction take place in cytosol (Fig. 8 Rawls et al PMID: 10727948 )